Valine, leucine and isoleucine biosynthesis in Aquifex aeolicus (strain VF5)
Subsystem of Path2Models BMID000000141549, a genome-scale metabolic model of Aquifex aeolicus (strain VF5). It holds 24 reactions and 17 genes.
The model assigns no subsystems; reactions are grouped by the KEGG pathway of their KEGG reaction, so a group may be only a fragment of its pathway. Arrows are two-way because the pipeline did not curate directions.

1. R03898, EC 4.2.1.35
   H2O + citraconate(2-) <=> D-erythro-3-methylmalate(2-)  (intracellular)
   Genes: aq_1398
   KEGG R03898

2. (2R,3S)-3-methylmalate:NAD+ oxidoreductase, EC 1.1.1.85, 1.1.1.n5
   NADH(2-) + CO(2) + 2-oxobutanoate <=> D-erythro-3-methylmalate(2-) + NAD(+)  (intracellular)
   Genes: aq_244
   KEGG R00994

3. 3-Isopropylmalate:NAD+ oxidoreductase, EC 1.1.1.85
   H(+) + NADH(2-) + (2S)-2-isopropyl-3-oxosuccinate(2-) <=> NAD(+) + (2R,3S)-3-isopropylmalate(2-)  (intracellular)
   Genes: aq_244
   KEGG R04426

4. 3-Isopropylmalate hydro-lyase, EC 4.2.1.33
   (2R,3S)-3-isopropylmalate(2-) <=> 2-isopropylmaleate(2-) + H2O  (intracellular)
   Genes: aq_1398 or MetaCyc_GJBH_1005_MONOMER or MetaCyc_GJBH_674_MONOMER
   KEGG R04001

5. 2-Isopropylmalate hydro-lyase, EC 4.2.1.33
   (2S)-2-isopropylmalate(2-) <=> 2-isopropylmaleate(2-) + H2O  (intracellular)
   Genes: aq_1398 or MetaCyc_GJBH_1005_MONOMER or MetaCyc_GJBH_674_MONOMER
   KEGG R03968

6. L-leucine:NAD+ oxidoreductase (deaminating), EC 1.4.1.9
   H(+) + NADH(2-) + NH4(+) + 4-methyl-2-oxopentanoate <=> L-leucine zwitterion + H2O + NAD(+)  (intracellular)
   Genes: aq_1893
   KEGG R01088

7. L-Leucine:2-oxoglutarate aminotransferase, EC 2.6.1.42, 2.6.1.6, 2.6.1.67
   4-methyl-2-oxopentanoate + L-glutamate <=> L-leucine zwitterion + 2-oxoglutarate  (intracellular)
   Genes: aq_1893 or MetaCyc_GJBH_1356_MONOMER
   KEGG R01090

8. L-Valine:2-oxoglutarate aminotransferase, EC 2.6.1.42, 2.6.1.6
   3-methyl-2-oxobutanoate + L-glutamate <=> L-valine zwitterion + 2-oxoglutarate  (intracellular)
   Genes: aq_1893 or MetaCyc_GJBH_1356_MONOMER
   KEGG R01214

9. L-Isoleucine:2-oxoglutarate aminotransferase, EC 2.6.1.42, 2.6.1.67
   2-oxoglutarate + L-isoleucine zwitterion <=> (S)-3-methyl-2-oxovalerate + L-glutamate  (intracellular)
   Genes: aq_1893 or MetaCyc_GJBH_1356_MONOMER
   KEGG R02199

10. (R)-2,3-Dihydroxy-3-methylpentanoate hydro-lyase, EC 4.2.1.9
   H2O + (S)-3-methyl-2-oxovalerate <=> (2R,3R)-2,3-dihydroxy-3-methylpentanoate  (intracellular)
   Genes: aq_837 or MetaCyc_GJBH_600_MONOMER
   KEGG R05070

11. (R)-2,3-Dihydroxy-3-methylpentanoate:NADP+ oxidoreductase (isomerizing), EC 1.1.1.86
   H(+) + (R)-3-hydroxy-3-methyl-2-oxopentanoate + NADPH <=> (2R,3R)-2,3-dihydroxy-3-methylpentanoate + NADP(+)  (intracellular)
   Genes: aq_1245
   KEGG R05068

12. (R)-2,3-Dihydroxy-3-methylbutanoate:NADP+ oxidoreductase (isomerizing), EC 1.1.1.86
   H(+) + 3-hydroxy-3-methyl-2-oxobutanoate + NADPH <=> NADP(+) + 2,3-dihydroxy-3-methylbutanoate  (intracellular)
   Genes: aq_1245
   KEGG R04440

13. 2,3-Dihydroxy-3-methylbutanoate hydro-lyase, EC 4.2.1.9
   2,3-dihydroxy-3-methylbutanoate <=> H2O + 3-methyl-2-oxobutanoate  (intracellular)
   Genes: aq_837 or MetaCyc_GJBH_600_MONOMER
   KEGG R01209, R04441

14. acetyl-CoA:3-methyl-2-oxobutanoate C-acetyltransferase (thioester-hydrolysing, carboxymethyl-forming), EC 2.3.3.13, 4.1.3.12
   H2O + acetyl-CoA(4-) + 3-methyl-2-oxobutanoate <=> H(+) + CoA + (2S)-2-isopropylmalate(2-)  (intracellular)
   Genes: aq_2090 or aq_356 or MetaCyc_GJBH_1494_MONOMER
   KEGG R01213

15. L-Valine:pyruvate aminotransferase, EC 2.6.1.66
   3-methyl-2-oxobutanoate + L-alanine zwitterion <=> L-valine zwitterion + pyruvate  (intracellular)
   Genes: aq_1893
   KEGG R01215

16. pyruvate:2-oxobutanoate acetaldehydetransferase (decarboxylating), EC 2.2.1.6, 4.1.3.18
   H(+) + 2-oxobutanoate + pyruvate <=> (S)-2-hydroxy-2-ethyl-3-oxobutanoate + CO(2)  (intracellular)
   Genes: aq_1851 or aq_451 or MetaCyc_GJBH_339_MONOMER or MetaCyc_GJBH_1326_MONOMER
   KEGG R08648

17. (S)-2-Aceto-2-hydroxybutanoate:NADP+ oxidoreductase (isomerizing), EC 1.1.1.86, 5.4.99.3
   (S)-2-hydroxy-2-ethyl-3-oxobutanoate <=> (R)-3-hydroxy-3-methyl-2-oxopentanoate  (intracellular)
   Genes: aq_1245
   KEGG R05069

18. pyruvate:pyruvate acetaldehydetransferase (decarboxylating), EC 2.2.1.6, 4.1.3.18
   H(+) + 2 pyruvate <=> CO(2) + 2-acetyllactate  (intracellular)
   Genes: aq_1851 or aq_451 or MetaCyc_GJBH_339_MONOMER or MetaCyc_GJBH_1326_MONOMER
   KEGG R00006, R00226

19. 2-Acetolactate methylmutase, EC 1.1.1.86, 5.4.99.3
   3-hydroxy-3-methyl-2-oxobutanoate <=> 2-acetyllactate  (intracellular)
   Genes: aq_1245
   KEGG R03052, R05071

20. R01652, EC 1.1.1.85
   H(+) + (2S)-2-isopropyl-3-oxosuccinate(2-) <=> CO(2) + 4-methyl-2-oxopentanoate  (intracellular)
   Genes: aq_244
   KEGG R01652

21. L-Valine:NAD+ oxidoreductase(deaminating), EC 1.4.1.23, 1.4.1.9
   H(+) + NADH(2-) + NH4(+) + 3-methyl-2-oxobutanoate <=> L-valine zwitterion + H2O + NAD(+)  (intracellular)
   Genes: aq_1893
   KEGG R01434

22. L-Isoleucine:NAD+ oxidoreductase(deaminating), EC 1.4.1.9
   H2O + L-isoleucine zwitterion + NAD(+) <=> H(+) + NADH(2-) + NH4(+) + (S)-3-methyl-2-oxovalerate  (intracellular)
   Genes: aq_1893
   KEGG R02196

23. L-threonine ammonia-lyase (2-oxobutanoate-forming), EC 4.3.1.19
   NH4(+) + 2-oxobutanoate <=> L-threonine zwitterion  (intracellular)
   Genes: MetaCyc_GJBH_319_MONOMER
   KEGG R00996

24. (R)-2-Methylmalate hydro-lyase, EC 4.2.1.35
   H2O + citraconate(2-) <=> D-citramalate(2-)  (intracellular)
   Genes: aq_1398
   KEGG R03896

Genes: aq_1893, MetaCyc_GJBH_1356_MONOMER, aq_1398, aq_244, aq_1245, MetaCyc_GJBH_1005_MONOMER, MetaCyc_GJBH_674_MONOMER, aq_2090, aq_356, MetaCyc_GJBH_1494_MONOMER, aq_837, MetaCyc_GJBH_600_MONOMER, aq_1851, aq_451, MetaCyc_GJBH_339_MONOMER, MetaCyc_GJBH_1326_MONOMER, MetaCyc_GJBH_319_MONOMER